Pathway: Biosynthesis of secondary metabolites - Burkholderia cepacia DDS 7H-2 (part 2 of 3)
KEGG pathway bced01110
Organism: Burkholderia cepacia DDS 7H-2 (Prokaryotes > Bacteria > Betaproteobacteria > Burkholderia)
Projected from a reference pathway through KEGG orthologs, so not all of it need apply to this organism.

## Trehalose biosynthesis, D-glucose-1P => trehalose (module M00565, partly present)
Step 3: Amylose <=> Starch (R02110, EC 2.4.1.18). Catalysed by 1,4-alpha-glucan branching enzyme: glgB (DM42_7084).
Step 4: Starch <=> Maltodextrin. Starch + n H2O <=> (n+1) Maltodextrin (R11261, EC 3.2.1.68). Catalysed by isoamylase: glgX (DM42_7085).
Step 5: Maltodextrin <=> 1-alpha-D-[(1->4)-alpha-D-Glucosyl](n-1)-alpha-D-glucopyranoside (R01824, EC 5.4.99.15). Catalysed by (1->4)-alpha-D-glucan 1-alpha-D-glucosylmutase: treY (DM42_7088).
Step 6: 1-alpha-D-[(1->4)-alpha-D-Glucosyl](n-1)-alpha-D-glucopyranoside <=> alpha,alpha-Trehalose. 1-alpha-D-[(1->4)-alpha-D-Glucosyl](n-1)-alpha-D-glucopyranoside + H2O <=> alpha,alpha-Trehalose + Maltodextrin (R11256, EC 3.2.1.141). Catalysed by maltooligosyltrehalose trehalohydrolase: treZ (DM42_7086).

## C10-C20 isoprenoid biosynthesis, bacteria (module M00364, partly present)
Step 1: Dimethylallyl diphosphate + Isopentenyl diphosphate <=> Geranyl diphosphate. Dimethylallyl diphosphate + Isopentenyl diphosphate <=> Diphosphate + Geranyl diphosphate (R01658, EC 2.5.1.1). Catalysed by farnesyl diphosphate synthase: DM42_4177.
Step 2: Geranyl diphosphate + Isopentenyl diphosphate <=> trans,trans-Farnesyl diphosphate. Geranyl diphosphate + Isopentenyl diphosphate <=> Diphosphate + trans,trans-Farnesyl diphosphate (R02003, EC 2.5.1.10). Catalysed by farnesyl diphosphate synthase: DM42_4177.
Step 3: trans,trans-Farnesyl diphosphate + Isopentenyl diphosphate <=> Geranylgeranyl diphosphate. Reaction R02061. No gene is listed for this step.

## Aerobactin biosynthesis, lysine => aerobactin (module M00918, partly present)
Step 1: L-Lysine <=> N6-Hydroxy-L-lysine. L-Lysine + Oxygen + NADPH + H+ <=> N6-Hydroxy-L-lysine + NADP+ + H2O (R00448, EC 1.14.13.59). Catalysed by lysine N6-hydroxylase: DM42_6412.
Step 2: N6-Hydroxy-L-lysine <=> N6-Acetyl-N6-hydroxy-L-lysine. Acetyl-CoA + N6-Hydroxy-L-lysine <=> CoA + N6-Acetyl-N6-hydroxy-L-lysine (R03168, EC 2.3.1.102). Catalysed by acetyl CoA:N6-hydroxylysine acetyl transferase: DM42_48, DM42_52.
Step 3: N6-Acetyl-N6-hydroxy-L-lysine + Citrate <=> N2-Citryl-N6-acetyl-N6-hydroxy-L-lysine. Reaction R10090. No gene is listed for this step.
Step 4: N2-Citryl-N6-acetyl-N6-hydroxy-L-lysine <=> Aerobactin. Reaction R10091. No gene is listed for this step.

## Further reactions
trans,trans-Farnesyl diphosphate <=> Presqualene diphosphate. 2 trans,trans-Farnesyl diphosphate <=> Diphosphate + Presqualene diphosphate (R00702, EC 2.5.1.21). Catalysed by farnesyl-diphosphate farnesyltransferase: DM42_3690, DM42_5871.
Presqualene diphosphate <=> Squalene. Presqualene diphosphate + NADPH + H+ <=> Diphosphate + Squalene + NADP+ (R02872, EC 2.5.1.21). Catalysed by farnesyl-diphosphate farnesyltransferase: DM42_3690, DM42_5871.
3-Oxo-OPC8-CoA <=> OPC6-CoA. OPC6-CoA + Acetyl-CoA <=> CoA + 3-Oxo-OPC8-CoA (R07891, EC 2.3.1.16). Catalysed by acetyl-CoA acyltransferase: DM42_3196, DM42_5898, DM42_6329, DM42_6335, DM42_2072, DM42_2353.
3-Oxo-OPC6-CoA <=> OPC4-CoA. OPC4-CoA + Acetyl-CoA <=> CoA + 3-Oxo-OPC6-CoA (R07895, EC 2.3.1.16). Catalysed by acetyl-CoA acyltransferase: DM42_3196, DM42_5898, DM42_6329, DM42_6335, DM42_2072, DM42_2353.
3-Oxo-OPC4-CoA <=> (+)-7-Isojasmonic acid CoA. (+)-7-Isojasmonic acid CoA + Acetyl-CoA <=> CoA + 3-Oxo-OPC4-CoA (R07899, EC 2.3.1.16). Catalysed by acetyl-CoA acyltransferase: DM42_3196, DM42_5898, DM42_6329, DM42_6335, DM42_2072, DM42_2353.
Geranylgeranyl diphosphate <=> Prephytoene diphosphate. 2 Geranylgeranyl diphosphate <=> Diphosphate + Prephytoene diphosphate (R02065, EC 2.5.1.32). Catalysed by 15-cis-phytoene synthase: hpnD (DM42_3163).
Prephytoene diphosphate <=> 15-cis-Phytoene. Prephytoene diphosphate <=> Diphosphate + 15-cis-Phytoene (R04218, EC 2.5.1.32). Catalysed by 15-cis-phytoene synthase: hpnD.
Acetyl-CoA <=> Acetoacetyl-CoA. 2 Acetyl-CoA <=> CoA + Acetoacetyl-CoA (R00238, EC 2.3.1.16, 2.3.1.9). Catalysed by acetyl-CoA C-acetyltransferase: DM42_2298, DM42_3196, DM42_3312, DM42_5898, DM42_6329, DM42_6335, DM42_7297, DM42_7363; acetyl-CoA acyltransferase: DM42_3196, DM42_5898, DM42_6329, DM42_6335, DM42_2072, DM42_2353.
(S)-3-Hydroxy-3-methylglutaryl-CoA <=> (R)-Mevalonate. (R)-Mevalonate + CoA + 2 NAD+ <=> (S)-3-Hydroxy-3-methylglutaryl-CoA + 2 NADH + 2 H+ (R02081, EC 1.1.1.88). Catalysed by hydroxymethylglutaryl-CoA reductase: DM42_4560.
trans-Anhydromevalonate 5-phosphate <=> Isopentenyl phosphate. trans-Anhydromevalonate 5-phosphate <=> Isopentenyl phosphate + CO2 (R12895, EC 4.1.1.126). Catalysed by flavin prenyltransferase: DM42_1336, DM42_5722.
Chorismate <=> Isochorismate (R01717, EC 5.4.4.2). Catalysed by salicylate biosynthesis isochorismate synthase: DM42_5759.
2-Phosphoglycolate <=> Glycolate. 2-Phosphoglycolate + H2O <=> Glycolate + Orthophosphate (R01334, EC 3.1.3.18). Catalysed by phosphoglycolate phosphatase: gph (DM42_1308), DM42_5928, DM42_6037, DM42_713.
Glycolate + Oxygen <=> Glyoxylate + Hydrogen peroxide (R00475, EC 1.1.3.15). Catalysed by glycolate dehydrogenase FAD-linked subunit: DM42_1105, DM42_5171; glycolate dehydrogenase FAD-binding subunit: DM42_1106, DM42_5170; glycolate dehydrogenase iron-sulfur subunit: DM42_1107, DM42_5169.
Hydrogen peroxide <=> Oxygen. 2 Hydrogen peroxide <=> Oxygen + 2 H2O (R00009, EC 1.11.1.6). Catalysed by catalase: DM42_1766, DM42_4155, DM42_6472, DM42_7100.
Glyoxylate + L-Glutamate <=> 2-Oxoglutarate + Glycine. Glycine + 2-Oxoglutarate <=> Glyoxylate + L-Glutamate (R00372, EC 2.6.1.-). Catalysed by 2-aminoadipate transaminase: DM42_2710, DM42_4568.
Glycine <=> L-Serine. 5,10-Methylenetetrahydrofolate + Glycine + H2O <=> Tetrahydrofolate + L-Serine (R00945, EC 2.1.2.1). Catalysed by glycine hydroxymethyltransferase: DM42_1023, glyA2 (DM42_5664).
Hydroxypyruvate <=> D-Glycerate. D-Glycerate + NAD+ <=> Hydroxypyruvate + NADH + H+ (R01388, EC 1.1.1.29, 1.1.1.81). Catalysed by glycerate dehydrogenase: DM42_1; glyoxylate/hydroxypyruvate/2-ketogluconate reductase: ghrB (DM42_3459), DM42_722; glyoxylate/hydroxypyruvate reductase: ghrA (DM42_2104), DM42_6879.
Hydroxypyruvate <=> D-Glycerate. D-Glycerate + NADP+ <=> Hydroxypyruvate + NADPH + H+ (R01392, EC 1.1.1.79, 1.1.1.81). Catalysed by glyoxylate/hydroxypyruvate/2-ketogluconate reductase: ghrB, DM42_722; glyoxylate/hydroxypyruvate reductase: ghrA, DM42_6879.
Glycine <=> Ammonia. Glycine + Tetrahydrofolate + NAD+ <=> 5,10-Methylenetetrahydrofolate + Ammonia + CO2 + NADH + H+ (R01221, EC 1.4.1.27). Catalysed by glycine cleavage system P protein (glycine dehydrogenase): gcvP (DM42_1634); dihydrolipoyl dehydrogenase: lpdA (DM42_187), lpdA (DM42_2953), lpdA (DM42_476); glycine cleavage system T protein (aminomethyltransferase): gcvT (DM42_1632); glycine cleavage system H protein: gcvH (DM42_1633).
Demethylmenaquinol <=> Menaquinol. Demethylmenaquinol + S-Adenosyl-L-methionine <=> Menaquinol + S-Adenosyl-L-homocysteine (R09736, EC 2.1.1.163). Catalysed by demethylmenaquinone methyltransferase / 2-methoxy-6-polyprenyl-1,4-benzoquinol methylase: DM42_2340.
3,4-Dihydroxy-L-phenylalanine <=> 4,5-seco-Dopa. 3,4-Dihydroxy-L-phenylalanine + Oxygen <=> 4,5-seco-Dopa (R08836, EC 1.13.11.-). Catalysed by 4,5-DOPA dioxygenase extradiol: DM42_1337.
D-Fructose 6-phosphate <=> D-Mannose 6-phosphate. D-Mannose 6-phosphate <=> D-Fructose 6-phosphate (R00772, EC 5.3.1.8). Catalysed by mannose-1-phosphate guanylyltransferase / mannose-6-phosphate isomerase: DM42_1070, DM42_3747, DM42_4232, DM42_945.
D-Mannose 6-phosphate <=> D-Mannose 1-phosphate (R01818, EC 5.4.2.8). Catalysed by phosphomannomutase / phosphoglucomutase: DM42_935.
D-Mannose 1-phosphate <=> GDP-mannose. GTP + D-Mannose 1-phosphate <=> Diphosphate + GDP-mannose (R00885, EC 2.7.7.13). Catalysed by mannose-1-phosphate guanylyltransferase / mannose-6-phosphate isomerase: DM42_1070, DM42_3747, DM42_4232, DM42_945.
L-Galactose <=> L-Galactono-1,4-lactone. L-Galactose + NAD+ <=> L-Galactono-1,4-lactone + NADH + H+ (R07675, EC 1.1.1.122). Catalysed by D-threo-aldose 1-dehydrogenase: DM42_6637, DM42_6644.
Uroporphyrinogen III <=> Precorrin 2. 2 S-Adenosyl-L-methionine + Uroporphyrinogen III <=> 2 S-Adenosyl-L-homocysteine + Precorrin 2 (R03194, EC 2.1.1.107). Catalysed by uroporphyrin-III C-methyltransferase: cobA (DM42_2598), cobA (DM42_42), cobA (DM42_6268); uroporphyrinogen III methyltransferase / synthase: DM42_2649.
Anthraniloyl-CoA <=> 2-Methylquinolin-4-ol. Anthraniloyl-CoA + 2 Malonyl-CoA <=> 2-Methylquinolin-4-ol + 3 CO2 + 3 CoA (R12049, EC 2.3.1.-). Catalysed by acyl carrier protein: DM42_2312, DM42_6950, acpP (DM42_702).
Indoleglycerol phosphate <=> Indole. Indoleglycerol phosphate <=> Indole + D-Glyceraldehyde 3-phosphate (R02340, EC 4.2.1.20). Catalysed by tryptophan synthase alpha chain: trpA; tryptophan synthase beta chain: trpB.
L-Methionine <=> S-Adenosyl-L-methionine. Orthophosphate + Diphosphate + S-Adenosyl-L-methionine <=> ATP + L-Methionine + H2O (R00177, EC 2.5.1.6). Catalysed by S-adenosylmethionine synthetase: metK (DM42_1929).
L-4-Hydroxyphenylglycine + L-Arginine + L-Serine <=> Nocardicin G. 5 ATP + 3 L-4-Hydroxyphenylglycine + L-Arginine + L-Serine + H2O <=> 5 AMP + 5 Diphosphate + Nocardicin G + L-4-Hydroxyphenylglycyl-L-arginine (R10880). Catalysed by MbtH protein: DM42_61.
Phosphoenolpyruvate <=> 3-Phosphonopyruvate (R00661, EC 5.4.2.9). Catalysed by phosphoenolpyruvate phosphomutase: aepX (DM42_3846).
3-Phosphonopyruvate <=> Phosphonoacetaldehyde. 3-Phosphonopyruvate <=> Phosphonoacetaldehyde + CO2 (R04053, EC 4.1.1.82). Catalysed by phosphonopyruvate decarboxylase: aepY (DM42_3847).
L-Serine <=> O-Acetyl-L-serine. L-Serine + Acetyl-CoA <=> O-Acetyl-L-serine + CoA (R00586, EC 2.3.1.30). Catalysed by serine O-acetyltransferase: cysE (DM42_3004), DM42_4551, DM42_5094.
Prephenate <=> L-Arogenate. Oxaloacetate + L-Arogenate <=> L-Aspartate + Prephenate (R01731, EC 2.6.1.57). Catalysed by aromatic-amino-acid transaminase: DM42_2856, DM42_3611.
L-Arogenate <=> L-Phenylalanine. L-Arogenate <=> L-Phenylalanine + H2O + CO2 (R00691, EC 4.2.1.51, 4.2.1.91). Catalysed by cyclohexadienyl dehydratase: DM42_1672; chorismate mutase / prephenate dehydratase: pheA.
3-Dehydroshikimate <=> 3,4-Dihydroxybenzoate. 3-Dehydroshikimate <=> 3,4-Dihydroxybenzoate + H2O (R01627, EC 4.2.1.118). Catalysed by 3-dehydroshikimate dehydratase: DM42_5471.
L-Glutamate + L-Cysteine => gamma-L-Glutamyl-L-cysteine. ATP + L-Glutamate + L-Cysteine <=> ADP + Orthophosphate + gamma-L-Glutamyl-L-cysteine (R00894, EC 6.3.2.2). Catalysed by glutamate---cysteine ligase: gshA (DM42_1805), gshA (DM42_2205).
L-Histidine => Hercynine. L-Histidine + 3 S-Adenosyl-L-methionine + H+ <=> Hercynine + 3 S-Adenosyl-L-homocysteine (R01169, EC 2.1.1.44). Catalysed by L-histidine Nalpha-methyltransferase: egtD (DM42_1756).
trans,trans-Farnesyl diphosphate <=> di-trans,poly-cis-Undecaprenyl diphosphate. trans,trans-Farnesyl diphosphate + 8 Isopentenyl diphosphate <=> di-trans,poly-cis-Undecaprenyl diphosphate + 8 Diphosphate (R06447, EC 2.5.1.31). Catalysed by undecaprenyl diphosphate synthase: uppS (DM42_3083).
trans,trans-Farnesyl diphosphate <=> all-trans-Octaprenyl diphosphate. trans,trans-Farnesyl diphosphate + 5 Isopentenyl diphosphate <=> all-trans-Octaprenyl diphosphate + 5 Diphosphate (R09248, EC 2.5.1.90). Catalysed by octaprenyl-diphosphate synthase: DM42_1259.
S-Farnesyl protein <=> Protein C-terminal S-farnesyl-L-cysteine. S-Farnesyl protein + H2O <=> Protein C-terminal S-farnesyl-L-cysteine + Peptide (R09845, EC 3.4.24.84). Catalysed by STE24 endopeptidase: DM42_750.
Acyl-carrier protein + Malonyl-CoA <=> Malonyl-[acyl-carrier protein]. Malonyl-CoA + Acyl-carrier protein <=> CoA + Malonyl-[acyl-carrier protein] (R01626, EC 2.3.1.39). Catalysed by [acyl-carrier-protein] S-malonyltransferase: DM42_445, fabD (DM42_704).
Acetyl-CoA <=> Malonyl-CoA. ATP + Acetyl-CoA + HCO3- <=> ADP + Orthophosphate + Malonyl-CoA (R00742, EC 6.4.1.2). Catalysed by acetyl-CoA carboxylase, biotin carboxylase subunit: accC (DM42_1237), DM42_2133; acetyl-CoA carboxylase carboxyl transferase subunit alpha: accA (DM42_3011); acetyl-CoA carboxylase carboxyl transferase subunit beta: accD (DM42_4092); acetyl-CoA carboxylase biotin carboxyl carrier protein: accB (DM42_1236), DM42_2134.
Acetaldehyde <=> Acetate. Acetaldehyde + NAD+ + H2O <=> Acetate + NADH + H+ (R00710, EC 1.2.1.3). Catalysed by aldehyde dehydrogenase (NAD+): DM42_2657, DM42_3430, DM42_5890, DM42_6612, DM42_6772, DM42_6890.
Acetate <=> Acetyl-CoA. ATP + Acetate + CoA <=> AMP + Diphosphate + Acetyl-CoA (R00235, EC 6.2.1.1). Catalysed by acetyl-CoA synthetase: acs (DM42_2875), DM42_404, acs (DM42_5616), DM42_5799, DM42_7191, DM42_7365.
Propanoyl-CoA + Acetyl-CoA <=> 2-Methylacetoacetyl-CoA. Propanoyl-CoA + Acetyl-CoA <=> CoA + 2-Methylacetoacetyl-CoA (R00927, EC 2.3.1.16). Catalysed by acetyl-CoA acyltransferase: DM42_3196, DM42_5898, DM42_6329, DM42_6335, DM42_2072, DM42_2353.
cis-beta-D-Glucosyl-2-hydroxycinnamate <=> cis-2-Hydroxycinnamate. cis-beta-D-Glucosyl-2-hydroxycinnamate + H2O <=> cis-2-Hydroxycinnamate + D-Glucose (R04998, EC 3.2.1.21). Catalysed by beta-glucosidase: DM42_2661, DM42_3760.
Acetaldehyde <=> Acetate. Acetaldehyde + NADP+ + H2O <=> Acetate + NADPH + H+ (R00711, EC 1.2.1.-). Catalysed by aldehyde dehydrogenase: acoD (DM42_1643).
Malonyl-CoA <=> Dodecanoyl-[acyl-carrier protein]. Malonyl-CoA + Acetyl-CoA <=> Dodecanoyl-[acyl-carrier protein] (R11671). Catalysed by 3-oxoacyl-[acyl-carrier protein] reductase: DM42_2313, DM42_2588, DM42_2656, DM42_2691, DM42_2769, DM42_282, DM42_4450, DM42_4522, DM42_6002, DM42_6640, fabG (DM42_703); [acyl-carrier-protein] S-malonyltransferase: DM42_445, fabD.
Pyruvate <=> Phosphoenolpyruvate. ATP + Pyruvate + H2O <=> AMP + Phosphoenolpyruvate + Orthophosphate (R00199, EC 2.7.9.2). Catalysed by pyruvate, water dikinase: ppsA (DM42_3096), ppsA (DM42_4917).
Pyruvate <=> Phosphoenolpyruvate. ATP + Pyruvate <=> ADP + Phosphoenolpyruvate (R00200, EC 2.7.1.40). Catalysed by pyruvate kinase: pyk (DM42_2442).
Pyruvate <=> Acetyl-CoA. Pyruvate + CoA + NAD+ <=> Acetyl-CoA + CO2 + NADH + H+ (R00209, EC 1.2.1.104). Catalysed by pyruvate dehydrogenase E1 component: aceE (DM42_2951), aceE (DM42_6058), aceE (DM42_6436); dihydrolipoyl dehydrogenase: lpdA; pyruvate dehydrogenase E2 component (dihydrolipoyllysine-residue acetyltransferase): aceF (DM42_2952), acoC (DM42_3263).
Oxaloacetate <=> Phosphoenolpyruvate. GTP + Oxaloacetate <=> GDP + Phosphoenolpyruvate + CO2 (R00431, EC 4.1.1.32). Catalysed by phosphoenolpyruvate carboxykinase (GTP): DM42_6379.
Oxaloacetate <=> Phosphoenolpyruvate. ITP + Oxaloacetate <=> IDP + Phosphoenolpyruvate + CO2 (R00726, EC 4.1.1.32). Catalysed by phosphoenolpyruvate carboxykinase (GTP): DM42_6379.
4-Coumarate <=> 4-Hydroxystyrene. 4-Coumarate <=> 4-Hydroxystyrene + CO2 (R02952, EC 4.1.1.102). Catalysed by flavin prenyltransferase: DM42_1336, DM42_5722.
Feruloyl-CoA <=> 4-Hydroxy-3-methoxyphenyl-beta-hydroxypropanoyl-CoA. Feruloyl-CoA + H2O <=> 4-Hydroxy-3-methoxyphenyl-beta-hydroxypropanoyl-CoA (R05772, EC 4.1.2.61). Catalysed by feruloyl-CoA hydratase/lyase: DM42_5195.
4-Hydroxy-3-methoxyphenyl-beta-hydroxypropanoyl-CoA <=> 4-Hydroxy-3-methoxy-benzaldehyde. 4-Hydroxy-3-methoxyphenyl-beta-hydroxypropanoyl-CoA <=> 4-Hydroxy-3-methoxy-benzaldehyde + Acetyl-CoA (R05773, EC 4.1.2.61). Catalysed by feruloyl-CoA hydratase/lyase: DM42_5195.
Sinapyl alcohol <=> Syringyl lignin (R03919, EC 1.11.1.21). Catalysed by catalase-peroxidase: katG (DM42_1113).
L-Tyrosine <=> 3-(4-Hydroxyphenyl)pyruvate. L-Tyrosine + 2-Oxoglutarate <=> 3-(4-Hydroxyphenyl)pyruvate + L-Glutamate (R00734, EC 2.6.1.57, 2.6.1.9). Catalysed by histidinol-phosphate aminotransferase: hisC; aromatic-amino-acid transaminase: DM42_2856, DM42_3611.
Coniferyl alcohol <=> Guaiacyl lignin (R02596, EC 1.11.1.21). Catalysed by catalase-peroxidase: katG.
4-Coumaryl alcohol <=> p-Hydroxyphenyl lignin (R04007, EC 1.11.1.21). Catalysed by catalase-peroxidase: katG.
Isopentenyl diphosphate + Geranyl diphosphate <=> 2-cis,6-trans-Farnesyl diphosphate. Geranyl diphosphate + Isopentenyl diphosphate <=> 2-cis,6-trans-Farnesyl diphosphate + Diphosphate (R08528, EC 2.5.1.68). Catalysed by short-chain Z-isoprenyl diphosphate synthase: uppS (DM42_5933).
Dimethylallyl diphosphate <=> tRNA containing 6-isopentenyladenosine. Dimethylallyl diphosphate + tRNA adenine <=> Diphosphate + tRNA containing 6-isopentenyladenosine (R01122, EC 2.5.1.75). Catalysed by tRNA dimethylallyltransferase: miaA (DM42_1073).
Dimethylallyl diphosphate <=> 1-Hydroxy-2-methyl-2-butenyl 4-diphosphate. Dimethylallyl diphosphate + 2 Oxidized ferredoxin + H2O <=> 1-Hydroxy-2-methyl-2-butenyl 4-diphosphate + 2 Reduced ferredoxin + 2 H+ (R08210, EC 1.17.7.4). Catalysed by 4-hydroxy-3-methylbut-2-en-1-yl diphosphate reductase: ispH.
Menaquinone <=> Menaquinol. Menaquinone + H+ + NADH <=> Menaquinol + NAD+ (R02964, EC 1.6.5.2). Catalysed by NAD(P)H dehydrogenase (quinone): DM42_4284, DM42_7310; NAD(P)H dehydrogenase (quinone): DM42_1514, wrbA (DM42_245), wrbA (DM42_6563), DM42_7066.
Isochorismate <=> Salicylate. Isochorismate <=> Salicylate + Pyruvate (R06602, EC 4.2.99.21). Catalysed by isochorismate pyruvate lyase: pchB (DM42_5760).
Phylloquinol <=> Phylloquinone. Phylloquinone + NADH + H+ <=> Phylloquinol + NAD+ (R03816, EC 1.6.5.2). Catalysed by NAD(P)H dehydrogenase (quinone): DM42_4284, DM42_7310; NAD(P)H dehydrogenase (quinone): DM42_1514, wrbA, DM42_7066.
Diacetyl <=> (S)-Acetoin. Diacetyl + NADH + H+ <=> (S)-Acetoin + NAD+ (R09078, EC 1.1.1.304). Catalysed by meso-butanediol dehydrogenase / (S,S)-butanediol dehydrogenase / diacetyl reductase: DM42_3260.
L-Valine <=> 3-Methyl-2-oxobutanoic acid. L-Valine + Pyruvate <=> 3-Methyl-2-oxobutanoic acid + L-Alanine (R01215, EC 2.6.1.66). Catalysed by alanine-synthesizing transaminase: DM42_3245.
2-Oxoglutarate <=> Succinyl-CoA. 2-Oxoglutarate + CoA + NAD+ <=> Succinyl-CoA + CO2 + NADH + H+ (R08549, EC 1.2.1.105). Catalysed by 2-oxoglutarate dehydrogenase E1 component: sucA (DM42_189); dihydrolipoyl dehydrogenase: lpdA; 2-oxoglutarate dehydrogenase E2 component (dihydrolipoamide succinyltransferase): sucB (DM42_188).
L-Glutamate <=> 2-Oxoglutarate. 2 L-Glutamate + NADP+ <=> L-Glutamine + 2-Oxoglutarate + NADPH + H+ (R00114, EC 1.4.1.13). Catalysed by glutamate synthase (NADPH) large chain: DM42_1419; glutamate synthase (NADPH) small chain: gltD (DM42_1418).
L-Glutamate <=> L-Glutamyl 5-phosphate. ATP + L-Glutamate <=> ADP + L-Glutamyl 5-phosphate (R00239, EC 2.7.2.11). Catalysed by glutamate 5-kinase: proB (DM42_1255).
L-Glutamate <=> N-Acetyl-L-glutamate. Acetyl-CoA + L-Glutamate <=> CoA + N-Acetyl-L-glutamate (R00259, EC 2.3.1.1). Catalysed by glutamate N-acetyltransferase / amino-acid N-acetyltransferase: argJ (DM42_1270); amino-acid N-acetyltransferase: argA (DM42_2931).
N-Acetyl-L-glutamate <=> N-Acetyl-L-glutamate 5-phosphate. ATP + N-Acetyl-L-glutamate <=> ADP + N-Acetyl-L-glutamate 5-phosphate (R02649, EC 2.7.2.8). Catalysed by acetylglutamate kinase: argB (DM42_1916), DM42_4547.
Uroporphyrinogen I <=> Coproporphyrinogen I. Uroporphyrinogen I <=> Coproporphyrinogen I + 4 CO2 (R04972, EC 4.1.1.37). Catalysed by uroporphyrinogen decarboxylase: hemE.
Protoporphyrin <=> Magnesium protoporphyrin. ATP + Protoporphyrin + Magnesium cation + H2O <=> ADP + Orthophosphate + Magnesium protoporphyrin + 2 H+ (R03877, EC 6.6.1.1). Catalysed by magnesium chelatase subunit I: DM42_38.
Heme <=> Heme O. Heme + H2O + trans,trans-Farnesyl diphosphate <=> Heme O + Diphosphate (R07411, EC 2.5.1.141). Catalysed by heme o synthase: cyoE (DM42_2232).
Heme O <=> Heme A. Heme O + H2O + 2 Acceptor <=> Heme A + 2 Reduced acceptor (R07412, EC 1.17.99.9). Catalysed by heme a synthase: DM42_2231.
Heme <=> Biliverdin-IX-delta. Heme + 3 Reduced acceptor + 3 Oxygen <=> Biliverdin-IX-delta + CO + Fe2+ + 3 Acceptor + 3 H2O (R11816, EC 1.14.99.58). Catalysed by heme oxygenase (biliverdin-IX-beta and delta-forming): DM42_1548.
3-Phospho-D-glycerate <=> 3-Phospho-D-glyceroyl phosphate. ATP + 3-Phospho-D-glycerate <=> ADP + 3-Phospho-D-glyceroyl phosphate (R01512, EC 2.7.2.3). Catalysed by phosphoglycerate kinase: DM42_2441.
3-Phospho-D-glycerate <=> 3-Phosphonooxypyruvate. 3-Phospho-D-glycerate + NAD+ <=> 3-Phosphonooxypyruvate + NADH + H+ (R01513, EC 1.1.1.95). Catalysed by D-3-phosphoglycerate dehydrogenase / 2-oxoglutarate reductase: DM42_1878, DM42_5385, DM42_6234.
L-Serine <=> Pyruvate. L-Serine <=> Pyruvate + Ammonia (R00220, EC 4.3.1.17, 4.3.1.19). Catalysed by L-serine dehydratase: DM42_1636, DM42_5596; threonine dehydratase: ilvA (DM42_2336), psdht (DM42_3151), eutB (DM42_6396); L-serine/L-threonine ammonia-lyase: sds (DM42_463).
L-Serine <=> O-Phospho-L-serine. O-Phospho-L-serine + H2O <=> L-Serine + Orthophosphate (R00582, EC 3.1.3.3). Catalysed by phosphoserine phosphatase: serB (DM42_3409).
O-Phospho-L-serine <=> 3-Phosphonooxypyruvate. O-Phospho-L-serine + 2-Oxoglutarate <=> 3-Phosphonooxypyruvate + L-Glutamate (R04173, EC 2.6.1.52). Catalysed by phosphoserine aminotransferase: serC (DM42_785).
L-Cystathionine <=> L-Homocysteine. L-Cystathionine + H2O <=> L-Homocysteine + Ammonia + Pyruvate (R01286, EC 4.4.1.13). Catalysed by cysteine-S-conjugate beta-lyase: metC (DM42_3408), metC (DM42_4694), DM42_6484.
L-Homocysteine <=> L-Methionine. 5-Methyltetrahydrofolate + L-Homocysteine <=> Tetrahydrofolate + L-Methionine (R00946, EC 2.1.1.13). Catalysed by 5-methyltetrahydrofolate--homocysteine methyltransferase: metH (DM42_2155), DM42_2156.
2-(2'-Methylthio)ethylmalic acid <=> 3-(2'-Methylthio)ethylmalic acid (R08620, EC 4.2.1.170). Catalysed by 3-isopropylmalate/(R)-2-methylmalate dehydratase large subunit: leuC.
2-Oxo-5-methylthiopentanoic acid <=> Homomethionine. 2-Oxo-5-methylthiopentanoic acid + L-Amino acid <=> Homomethionine + 2-Oxo acid (R08622, EC 2.6.1.-). Catalysed by branched-chain amino acid aminotransferase: ilvE.
L-Homocysteine <=> L-Methionine. 5-Methyltetrahydropteroyltri-L-glutamate + L-Homocysteine <=> Tetrahydropteroyltri-L-glutamate + L-Methionine (R04405, EC 2.1.1.14). Catalysed by 5-methyltetrahydropteroyltriglutamate--homocysteine methyltransferase: metE (DM42_5495).
D-Glycerate <=> 2-Phospho-D-glycerate. D-Glycerate + ATP <=> 2-Phospho-D-glycerate + ADP (R08572, EC 2.7.1.165). Catalysed by glycerate 2-kinase: DM42_3173.
2-Phospho-D-glycerate <=> Phosphoenolpyruvate. 2-Phospho-D-glycerate <=> Phosphoenolpyruvate + H2O (R00658, EC 4.2.1.11). Catalysed by enolase 1/2/3: eno (DM42_2981).
2-Phospho-D-glycerate <=> 3-Phospho-D-glycerate (R01518, EC 5.4.2.11). Catalysed by 2,3-bisphosphoglycerate-dependent phosphoglycerate mutase: gpmA (DM42_2212); 2,3-bisphosphoglycerate-dependent phosphoglycerate mutase: DM42_1157.
Ammonia <=> L-Glutamine. L-Glutamine + H2O <=> L-Glutamate + Ammonia (R00256, EC 3.5.1.2, 6.3.5.5). Catalysed by glutaminase: glsA (DM42_5818); carbamoyl-phosphate synthase large subunit: carB; carbamoyl-phosphate synthase small subunit: carA.
L-Proline <=> (S)-1-Pyrroline-5-carboxylate. L-Proline + NAD+ <=> (S)-1-Pyrroline-5-carboxylate + NADH + H+ (R01248, EC 1.5.1.2). Catalysed by pyrroline-5-carboxylate reductase: proC (DM42_1109).
L-Proline <=> (S)-1-Pyrroline-5-carboxylate. L-Proline + NADP+ <=> (S)-1-Pyrroline-5-carboxylate + NADPH + H+ (R01251, EC 1.5.1.2). Catalysed by pyrroline-5-carboxylate reductase: proC.
L-Proline <=> (S)-1-Pyrroline-5-carboxylate. L-Proline + Quinone <=> (S)-1-Pyrroline-5-carboxylate + Hydroquinone (R01253, EC 1.5.5.2). Catalysed by RHH-type transcriptional regulator, proline utilization regulon repressor / proline dehydrogenase / delta 1-pyrroline-5-carboxylate dehydrogenase: DM42_1669.
ATP + Glycerol <=> ADP + sn-Glycerol 3-phosphate (R00847, EC 2.7.1.30). Catalysed by glycerol kinase: glpK (DM42_2393), DM42_3988.
Links 1-Acylglycerol and Glycerol. 1-Acylglycerol + H2O <=> Glycerol + Fatty acid (R01351, EC 3.1.1.23). Catalysed by acylglycerol lipase: DM42_769.
Links D-Glyceraldehyde and D-Glycerate. D-Glyceraldehyde + NAD+ + H2O <=> D-Glycerate + NADH + H+ (R01752, EC 1.2.1.3). Catalysed by aldehyde dehydrogenase (NAD+): DM42_2657, DM42_3430, DM42_5890, DM42_6612, DM42_6772, DM42_6890.
Links Triacylglycerol and 1,2-Diacyl-sn-glycerol. Triacylglycerol + H2O <=> 1,2-Diacyl-sn-glycerol + Fatty acid (R02250, EC 3.1.1.3). Catalysed by triacylglycerol lipase: lipA (DM42_4137).
CDP-diacylglycerol <=> Phosphatidylserine. CDP-diacylglycerol + L-Serine <=> CMP + Phosphatidylserine (R01800, EC 2.7.8.8). Catalysed by CDP-diacylglycerol---serine O-phosphatidyltransferase: pssA (DM42_2801).
Phosphatidylserine <=> Phosphatidylethanolamine. Phosphatidylserine <=> Phosphatidylethanolamine + CO2 (R02055, EC 4.1.1.65). Catalysed by phosphatidylserine decarboxylase: DM42_2800, DM42_7090.
Phosphatidate <=> CDP-diacylglycerol. CTP + Phosphatidate <=> Diphosphate + CDP-diacylglycerol (R01799, EC 2.7.7.41). Catalysed by phosphatidate cytidylyltransferase: DM42_3084, DM42_326.
Phosphatidate <=> 1-Acyl-sn-glycerol 3-phosphate. Phosphatidate + CoA <=> 1-Acyl-sn-glycerol 3-phosphate + Acyl-CoA (R02241, EC 2.3.1.51). Catalysed by 1-acyl-sn-glycerol-3-phosphate acyltransferase: DM42_2368, DM42_961.
Phosphatidylcholine <=> 1,2-Diacyl-sn-glycerol. Phosphatidylcholine + H2O <=> 1,2-Diacyl-sn-glycerol + Choline phosphate (R01312, EC 3.1.4.3). Catalysed by phospholipase C: DM42_1809, DM42_3615, DM42_4744, DM42_5264, DM42_5553, DM42_556.
1,2-Diacyl-sn-glycerol <=> Phosphatidate. ATP + 1,2-Diacyl-sn-glycerol <=> ADP + Phosphatidate (R02240, EC 2.7.1.107). Catalysed by diacylglycerol kinase (ATP): DM42_2790.
Phosphatidylethanolamine <=> 1,2-Diacyl-sn-glycerol. Phosphatidylethanolamine + H2O <=> 1,2-Diacyl-sn-glycerol + Ethanolamine phosphate (R02052, EC 3.1.4.3). Catalysed by phospholipase C: DM42_1809, DM42_3615, DM42_4744, DM42_5264, DM42_5553, DM42_556.
Phosphatidylethanolamine <=> Phosphatidyl-N-methylethanolamine. S-Adenosyl-L-methionine + Phosphatidylethanolamine <=> S-Adenosyl-L-homocysteine + Phosphatidyl-N-methylethanolamine (R02056, EC 2.1.1.17). Catalysed by phosphatidylethanolamine/phosphatidyl-N-methylethanolamine N-methyltransferase: DM42_4764, DM42_68.
Phosphatidyl-N-methylethanolamine <=> Phosphatidyl-N-dimethylethanolamine. S-Adenosyl-L-methionine + Phosphatidyl-N-methylethanolamine <=> S-Adenosyl-L-homocysteine + Phosphatidyl-N-dimethylethanolamine (R03424, EC 2.1.1.71). Catalysed by phosphatidylethanolamine/phosphatidyl-N-methylethanolamine N-methyltransferase: DM42_4764, DM42_68.
Phosphatidyl-N-dimethylethanolamine <=> Phosphatidylcholine. S-Adenosyl-L-methionine + Phosphatidyl-N-dimethylethanolamine <=> S-Adenosyl-L-homocysteine + Phosphatidylcholine (R01320, EC 2.1.1.71). Catalysed by phosphatidylethanolamine/phosphatidyl-N-methylethanolamine N-methyltransferase: DM42_4764, DM42_68.
ADP <=> ATP. ATP + NDP <=> ADP + Nucleoside triphosphate (R00331, EC 2.7.4.6). Catalysed by nucleoside-diphosphate kinase: DM42_3285.
L-Glutamate 5-semialdehyde <=> L-Glutamyl 5-phosphate. L-Glutamate 5-semialdehyde + Orthophosphate + NADP+ <=> L-Glutamyl 5-phosphate + NADPH + H+ (R03313, EC 1.2.1.41). Catalysed by glutamate-5-semialdehyde dehydrogenase: proA (DM42_1186).
N-Acetyl-L-glutamate 5-semialdehyde <=> N-Acetyl-L-glutamate 5-phosphate. N-Acetyl-L-glutamate 5-semialdehyde + Orthophosphate + NADP+ <=> N-Acetyl-L-glutamate 5-phosphate + NADPH + H+ (R03443, EC 1.2.1.38). Catalysed by N-acetyl-gamma-glutamyl-phosphate reductase: argC (DM42_1515), argC (DM42_5129).
L-Ornithine <=> Putrescine. L-Ornithine <=> Putrescine + CO2 (R00670, EC 4.1.1.17). Catalysed by ornithine decarboxylase: DM42_3981.
S-Adenosylmethioninamine + Putrescine <=> Spermidine. S-Adenosylmethioninamine + Putrescine <=> 5'-Methylthioadenosine + Spermidine (R01920, EC 2.5.1.16). Catalysed by spermidine synthase: DM42_1206, DM42_5914, DM42_7018.
